180_genome (pavan-kumar-s/community_modelling): glycogen biosynthesis I (from ADP-D-Glucose)
Organism: an organism or community that the file does not name
10 reactions and 6 genes.

1. ATP:alpha-D-glucose-1-phosphate adenylyltransferase, EC 2.7.7.27
   ATP + Glucose-1-phosphate ⇌ PPi + ADPglucose  (cytosol)
   Genes: NODE_1_1717373_1716282 or NODE_1_1716084_1715053
   KEGG R00948; MetaNetX MNXR100243

2. glycogen synthase (ADPGlc), EC 2.4.1.21
   ADPglucose + glycogen(n-1) → ADP + Glycogen  (cytosol)
   Genes: NODE_1_2084292_2082874

3. 1,4-alpha-glucan branching enzyme, EC 2.4.1.18
   Amylose ⇌ Glycogen  (cytosol)
   Genes: NODE_1_2253986_2256154

4. alpha-D-Glucose 1-phosphate 1,6-phosphomutase, EC 5.4.2.2, 2.7.5.1
   Glucose-1-phosphate ⇌ D-glucose-6-phosphate  (cytosol)
   Genes: NODE_1_1884211_1882682
   KEGG R08639; MetaNetX MNXR102548

5. D-Ribose 1,5-phosphomutase, EC 5.4.2.7, 2.7.5.6
   Ribose 1-phosphate ⇌ ribose-5-phosphate  (cytosol)
   Genes: NODE_1_523095_521929 or NODE_1_1884211_1882682
   MetaNetX MNXR106810

6. alpha-D-Hexose 1-phosphate 1,6-phosphomutase, EC 5.4.2.2, 2.7.5.1
   alpha-D-Hexose 1-phosphate ⇌ alpha-D-Hexose 6-phosphate  (cytosol)
   Genes: NODE_1_1884211_1882682
   KEGG R03319; MetaNetX MNXR108091

7. 1,4-alpha-glucan branching enzyme (glycogen -> bglycogen), EC 2.4.1.18
   branching glycogen → Glycogen  (cytosol)
   Genes: NODE_1_2253986_2256154

8. alpha-D-glucose 1,6-phosphomutase, EC 5.4.2.2, 2.7.5.1
   Glucose-1-phosphate ⇌ beta-D-Glucose 6-phosphate  (cytosol)
   Genes: NODE_1_1884211_1882682

9. D-Ribose 1,5-phosphomutase, EC 5.4.2.7, 2.7.5.6
   Ribose 1-phosphate ⇌ alpha-D-Ribose 5-phosphate  (cytosol)
   Genes: NODE_1_523095_521929 or NODE_1_1884211_1882682

10. rxn90051_c0, EC 2.4.1.21
   H2O + 4 ATP + 4 Glucose-1-phosphate → 4 PPi + 4 ADP + glycogen(n-1)  (cytosol)
   Genes: NODE_1_2084292_2082874

Genes: NODE_1_1717373_1716282, NODE_1_1716084_1715053, NODE_1_1884211_1882682, NODE_1_523095_521929, NODE_1_2253986_2256154, NODE_1_2084292_2082874